Exchange/demand reactions in Homo sapiens
Subsystem of Generic genome-scale metabolic model of Homo sapiens (saracardoso/Metabolic_Models), a genome-scale metabolic model of Homo sapiens. It holds 1488 reactions.

reaction | equation | compartment | EC | gene rule | PMID
MI1Pt: Transport of Myo-Inositol 1-Phosphate, Proton Symport | H+ [extracellular] + inositol-1-phosphate [extracellular] <-> H+ [cytosol] + inositol-1-phosphate [cytosol] | several | - | - | 8145081
Boundary reactions, extracellular, both ways: benzo[a]pyrene; naphthalene; aflatoxin B1; trichloroethene; bromobenzene; 7,12-dimethylbenz[a]anthracene; 4-(n-nitrosomethylamino)-1-(3-pyridyl)-1-butanone; 1-nitronaphthalene; 1,1-dichloroethylene; 1,2-dibromoethane; TAG-extraction; chylomicron; SMCFA-blood-pool; propanoate; butyrate; valeric acid; hexanoic acid; heptylic acid; octanoic acid; nonanoic acid; decanoic acid; undecylic acid; NEFA blood pool in; glucose; linoleate; linolenate; phytanic acid; histidine; isoleucine; leucine; lysine; methionine; phenylalanine; threonine; tryptophan; valine; H2O; O2; VLDL; HDL; LDL; chylomicron remnant; VLDL remnant; HDL remnant; LDL remnant; NEFA blood pool out; CO2; alanine; asparagine; glutamine; tyrosine; cysteine; arginine; glycine; proline; serine; aspartate; glutamate; Pi; NH3; sulfate; urate; Fe2+; HCO3-; H+; choline; ethanolamine; glycerol; acetate; ornithine; sulfite; phospholipids extracellular pool; methylimidazoleacetic acid; 4-aminobutyrate; dopamine; noradrenaline; 5-hydroxy-L-tryptophan; adrenaline; Fe3+; D-aspartate; D-alanine; ethanol; 5-formyl-THF; PNP; lactose; H2S; 1-methylnicotinamide; thiamin-P; thiamin-PPP; heme; dihydroneopterin; biotin; biocytin; heparan sulfate proteoglycan; keratan sulfate I; keratan sulfate I, degradation product 1; keratan sulfate II (core 2-linked); keratan sulfate II (core 4-linked); chondroitin sulfate A (GalNAc4S-GlcA) proteoglycan; chondroitin sulfate B - dermatan sulfate (IdoA2S-GalNAc4S) proteoglycan; chondroitin sulfate C (GalNAc6S-GlcA) proteoglycan; chondroitin sulfate D (GlcNAc6S-GlcA2S) proteoglycan; chondroitin sulfate E (GalNAc4,6diS-GlcA) proteoglycan; hyaluronate; hyaluronan biosynthesis, precursor 1; de-Fuc form of PA6; PA6; n2m2nmasn; sialyl-Tn antigen; disialyl-T antigen; estradiol-17beta 3-glucuronide; LPL; sarcosine; acetoacetate; pyruvate; (R)-3-hydroxybutanoate; L-lactate; D-lactate; mannose; xylitol; fructose; galactose; ADP-ribose; nicotinate; riboflavin; pyridoxine; pantothenate; folate; retinol; iodide; nitrite; chloride; alpha-tocopherol; alpha-tocotrienol; gamma-tocopherol; gamma-tocotrienol; ITP; dITP; ascorbate; thiamin; hydrogen-cyanide; homoserine; leukotriene F4; oxalate; chitin-component; lipoic acid; glucosamine; selenate; 2-acetyl-1-alkyl-sn-glycero-3-phosphocholine; 1-organyl-2-lyso-sn-glycero-3-phosphocholine.
Boundary reactions, extracellular, both ways: citrulline; D-xylose; glycophosphatidylinositol-(GPI)-anchored-protein-precursor; 10-formyl-THF; 10-formyl-THF-glu(5); 10-formyl-THF-glu(6); 10-formyl-THF-glu(7); fatty acid pool; 13-cis-retinoyl-glucuronide; 24R,25-dihyoxyvitamin D2; (24R)-24,25-dihydroxycalciol; 4-nitrocatechol; 25-hydroxyvitamin D2; calcidiol; 2-hydroxybutyrate; 2-methylcitrate; 3,4-dihydroxyphenylethyleneglycol; L-dopa; cGMP; L-3-amino-isobutanoate; D-3-amino-isobutanoate; 4-hydroxy-debrisoquine; 4-hydroxyphenylacetate; isocaproic-aldehyde; 4-hydroxy-tolbutamide; 4-nitrophenyl-sulfate; 4-pyridoxate; 5-alpha-dihydrotestosterone; 5alpha-dihydrotestosterone-glucuronide; 5alpha-dihydrotestosterone-sulfate; pentaglutamyl-folate(DHF); 5-hydroxy-omeprazole; 5-methyl-THF; pentaglutamyl-folate(THF); hexaglutamyl-folate(DHF); 6beta-hydroxytestosterone; hexaglutamyl-folate(THF); heptaglutamyl-folate(DHF); heptaglutamyl-folate(THF); L-arabitol; acetaldehyde; acetone; type III A glycolipid; type IIIAb; N-acetylglucosamine; acetylcholine; sialyl(1,3)-sialyl(2,6)-galactosylgloboside; sialyl(2,3)-sialyl(2,6)-galactosylgloboside; 3,8-LD1; disialylgalactosylgloboside; VI3NeuAc-nLc6Cer; adenine; adenosine; ADP; ADP-ribose-2-phosphate; etiocholan-3alpha-ol-17-one 3-glucuronide; 1-alkyl-2-lysoglycerol-3-phosphocholine; AKG; beta-alanine; aldosterone; AMP; androsterone; androsterone-glucuronide; antipyrine; alpha-pinene-oxide; (+)-alpha-pinene; 20alpha-hydroxy-4-pregnen-3-one; aquacob(III)alamin; L-arabinose; bilirubin-bisglucuronoside; bilirubin-monoglucuronoside; bilirubin; cAMP; beta-carotene; (-)-trans-carveol; cys-gly; cholate; glycocholate; taurocholate; glycochenodeoxycholate; taurochenodeoxycholate; cholesterol; citrate; CMP; CO; coumarin; creatine; cytosine; L-carnitine; cortisol; corticosterone; cytidine; deoxycytidine; deoxyadenosine; debrisoquin; deoxyguanosine; dehydroascorbic acid; dehydroepiandrosterone sulfate; dihydrofolate; digalactosylceramidesulfate; deoxyinosine; edaravone; 2,6-dimethylheptanoyl-carnitine; dopamine-3-O-sulfate; deoxyribose; deoxyuridine; aflatoxin B1-exo-8,9-epoxide; ebastine; hydroxylated-ebastine; estradiol-17beta; 16-glucuronide-estriol; estrone-glucuronide; estrone 3-sulfate; formate; III3Fuc-nLc6Cer; glycolipid; fucacgalfucgalacglcgalgluside heparan sulfate; IV3NeuAc,III3Fuc-nLc4Cer; IV3Neu5Ac,III4Fuc-Lc4Cer; fucfuc132galacglcgal14acglcgalgluside heparan sulfate; fucfucfucgalacglc13galacglcgal14acglcgalgluside heparan sulfate; fucfucfucgalacglcgal14acglcgalgluside heparan sulfate; lacto-N-fucopentaosyl-III-ceramide; fucgalfucgalacglcgalgluside heparan sulfate; fucosyl-galactosylgloboside; 6-deoxy-L-galactose; gal-glcnac-gal-globoside; galfuc12gal14acglcgalgluside heparan sulfate; galfucgalacglcgal14acglcgalgluside heparan sulfate; galgalfucfucgalacglcgalacglcgal14acglcgalgluside heparan sulfate; galgalgalthcrm heparan sulfate; globoside; GD1beta; (5-L-glutamyl)-L-amino acid; GD1c; GDP; betaine; glycerate; GMP; GP1c; GP1calpha; GQ1b; GQ1balpha; guanosine; GT1a; GSSG; GSH; GTP; guanine; H2O2.
Boundary reactions, extracellular, both ways: 4-hydroxy-17beta-estradiol; umbelliferone; 6-hydroxypaclitaxel; hypoxanthine; IDP; IMP; inositol; inosine; cystine; leukotriene A4; leukotriene B4; leukotriene C4; LTD4; leukotriene E4; limonene; maltose; maltotriose; methanol; L-metanephrine; 3-mercaptolactate-cysteine-disulfide; methylglyoxal; NAD+; NADP+; nicotinamide; nifedipine; hydroxy-nifedipine; NO; norepinephrine sulfate; O2-; 9-O-acetylated-GD3; 9-O-acetylated-GT3; hydroxide; omeprazole; (1R,2S)-naphthalene 1,2-oxide; [protein]-L-lysine; perillyl alcohol; phenylacetylglutamine; progesterone; prostaglandin D2; prostaglandin E1; prostaglandin E2; prostaglandin F2alpha; pyridoxamine; pyridoxal; ribitol; retinoate; retinoyl-glucuronide; ribose; (S)-3-sulfolactate; sphingosylphosphorylcholine; sphinganine-1-phosphate; sphingosine-1-phosphate; serotonin; starch structure 1; starch structure 2; succinate; sucrose; D-tagatose; taurine; paclitaxel; thiocyanate; THF; thymine; thymidine; thyroxine; tolbutamide; trehalose; triiodothyronine; 3,5,3-triiodothyronine-4-sulfate; testosterone; testosterone glucuronide; testosterone sulfate; thiosulfate; thromboxane A2; tyramine-O-sulfate; UDP; UMP; uracil; urea; uridine; UTP; vitamin D2; vitamin D3; 12-hydroxydodecanoic acid; 14-hydroxytetradecanoic acid; 16-hydroxyhexadecanoic acid; 19-hydroxytestosterone; galactosylglycerol; maltodecaose; phenylacetylglycine; XTP; itaconate; estriol; etiocholanolone; D-ornithine; D-arginine; ADP-glucose; ADP-mannose; D-ribulose; creatinine; glucose-1,6-bisphosphate; hyodeoxycholate; glycodeoxycholate; L-iduronic acid; 4-nitrophenyl-phosphate; 5-L-gamma-glutamyl; agmatine; D-glucitol; G00022; G00032; G00086; N-acetyl-D-mannosamine; orotate; pyridoxal-phosphate; spermine dialdehyde; xanthurenate; homovanillate; G00040; G00079; G00082; G00083; V3(NeuAc)2-Gb5Cer; n5m2masn; coproporphyrin I; coproporphyrin III; gpi_sig; dgpi_prot heparan sulfate; dem2emgacpail_prot heparan sulfate; glcnac-alpha-1,4-core 2; 3-deoxy-D-glycero-D-galacto-2-nonulosonic acid; eumelanin; core 5; core 7; core 8; mem2emgacpail_prot heparan sulfate; 4-hydroxyretinoic acid; m3gacpail_prot heparan sulfate; spermine; dolichol; glycogen; albumin; Fatty Acid 9-Cis-Retinol; adrenic acid; eicosanoate; arachidonate; ATP; DPA; ceramide-1P pool; DHA; 1,2-diacylglycerol-LD-TAG pool.
Boundary reactions, extracellular, both ways: (4Z,7Z,10Z,13Z,16Z)-DPA; dihomo-gamma-linolenate; omega-3-arachidonic acid; elaidate; Ley Glycolipid; Leb Glycolipid; (S)-Glycerate; glycogenin G4G7; Glycogen, Structure 4 (Glycogenin-1,6-{2[1,4-Glc], [1,4-Glc]}); Glycogen, Structure 5 (Glycogenin-2[1,4-Glc]); palmitate; palmitolate; cerotic acid; histamine; margaric acid; lignocerate; (6Z,9Z)-octadecadienoic acid; gamma-linolenate; 2-lysolecithin pool; 1-acylglycerol-3P pool; nervonic acid; stearate; oleate; PC-LD pool; PE-LD pool; PG-CL pool; Phytanate; PS-LD pool; pentadecylic acid; retinyl-ester; stearidonic acid; TAG-VLDL pool; (6Z,9Z,12Z,15Z,18Z,21Z)-THA; (9Z,12Z,15Z,18Z,21Z)-TPA; (6Z,9Z,12Z,15Z,18Z)-TPA; (9Z,12Z,15Z,18Z)-TTA; EPA; myristic acid; cis-vaccenic acid; cholesterol-ester pool; cholest-5-ene-3beta,7alpha,24(S)-triol; cholest-5-ene-3beta,7alpha,25-triol; cholest-5-ene-3beta,7alpha,27-triol; 4-aminobutanal; 6-[(1S,2R)-1,2-dihydroxy-3-triphosphooxypropyl]-7,8-dihydropterin; CTP; dGMP; dGTP; glycerone; DHAP; dTMP; dTTP; FAD; formaldehyde; glucose-1-phosphate; isomaltose; 3-keto-beta-D-galactose; lactose-6-phosphate; 3-ketolactose; gamma-glutamyl-beta-cyanoalanine; uroporphyrinogen I; coproporphyrinogen I; gamma-glutamyl-3-aminopropiononitrile; GM2; GM1; PRPP; UDP-glucose; prostaglandin H2; prostaglandin I2; CDP; dTDP; L-3-cyanoalanine; antichymotrypsin; antitrypsin; apoA1; fibrinogen; haptoglobin; plasminogen; prothrombin; m00186s; chitobiose; Chenodeoxycholate; taurolithocholate; glycolithocholate; tauroursodeoxycholate; glycoursodeoxycholate; sulfochenodeoxycholate; lithocholate; ursodeoxycholate; sulfoglycolithocholate; sulfotaurolithocholate; reverse triiodthyronine; thromboxane B2; prostaglandin A1; prostaglandin A2; prostaglandin B1; prostaglandin B2; prostaglandin C1; prostaglandin C2; prostaglandin E3; prostaglandin F1alpha; prostaglandin G2; malonyl-CoA; eicosanoyl-CoA; CoA; 3-oxodocosanoyl-CoA; spermine monoaldehyde; spermidine monoaldehyde 2; spermidine dialdehyde; hypothiocyanite; spermidine monoaldehyde 1; beta-casomorphin; beta-casomorphin (1-6); neocasomorphin; neocasomorphin (1-5); apelin-13; apelin-(1-12); maltononaose; Cyanosulfurous Acid Anion; Cyanate; 2,3-cyclic-UMP; 3-UMP; kinetensin; kinetensin 1-7; kinetensin 1-8; neuromedin N; neuromedin N(1-4); kinetensin 1-3; kinetensin 4-8; N-acetyl-seryl-aspartyl-lysyl-proline; N-acetyl-seryl-aspartate; lysyl-proline; hypochlorite; nitryl-chloride; gamma-CEHC-glucuronide; gamma-carboxyethyl-hydroxychroman; UDP-galactose; ceramide pool; D-galactosyl-N-acylsphingosine; alloxan; alpha-CEHC-glucuronide; 3-carboxy-alpha-chromanol; hepoxilin A3; 3-Hydroxy Butyryl Carnitine; 3-Hydroxydodecanoylcarnitine; 3-Hydroxydecanoylcarnitine; 3-Hydroxyhexadecenoylcarnitine; 3-Hydroxyhexadecanoylcarnitine; 3-Hydroxy-Isovaleryl Carnitine; 3-Hydroxyoctadecadienoylcarnitine.
Boundary reactions, extracellular, both ways: 3-Hydroxyoctadecanoyl Carnitine; 3-Hydroxy-Tetradecanoyl Carnitine; 3-Hydroxy Tetradecenoyl-7-Carnitine; 3-Hydroxy Trans7,10-Hexadecadienoyl Carnitine; 3-Hydroxy Trans5,8Tetradecadienoyl Carnitine; Decanoyl Carnitine; Sebacoyl Carnitine; Dodecanedioyl Carnitine; Hexadecanedioic Acid Mono-L-Carnitine Ester; Malonyl Carnitine; O-butanoylcarnitine; Succinyl Carnitine; Tiglyl Carnitine; Glutaryl Carnitine; Hexanoyl Carnitine; Adipoyl Carnitine; L-octanoylcarnitine; Suberyl Carnitine; Lauroyl Carnitine; cis-erucic acid; behenic acid; Docosanedioicacid; Isovaleryl Carnitine; Tetradecadienoyl Carnitine; trans-4-hydroxy-L-proline; D-Alanyl-D-Alanine; Beta-Glucans; carnosine; 3alpha,12alpha-dihydroxy-5beta-cholanate; Beta Glucan-Glycocholate Complex; Beta Glucan-Taurocholic Acid Complex; Beta Glucan-Taurodeoxycholic Acid Complex; Glycyl-Glycine; Glycylsarcosine; Gums; Guar Gum-Deoxyxholic Acid Complex; Guar Gum-Glycocholate Complex; Guar Gum-Taurocholic Acid Complex; Leucyl-Glycine; Leucylleucine; Pectin; Pectin-Deoxycholic Acid Complex; Pectin-Glycocholate Complex; Pectin-Taurocholic Acid Complex; Psyllium; Psillium-Glycocholic Acid Complex; Psyllium-Taurocholic Acid Complex; Psyllium-Taurodeoxycholic Acid Complex; S-Sulfo-L-Cysteine; taurodeoxycholate; cysteamine; dephospho-CoA; FMN; hypotaurine; phosphopantetheine; pantetheine; ubiquinone; ubiquinol; 4-hydroxyphenylpyruvate; 3-methyl-2-oxobutyrate; 2-oxo-3-methylvalerate; 4-methyl-2-oxopentanoate; 5-methylthioadenosine; 5-oxoproline; SAH; AICAR; anthranilate; N-carbamoyl-L-aspartate; 2-phospho-D-glycerate; 5-hydroxyindoleacetate; 3-ureidopropionate; phosphocholine; L-cystathionine; dCMP; dimethylglycine; ethanolamine-phosphate; sn-glycerol-3-PC; glyceraldehyde; guanidinoacetate; homocysteine; isocitrate; 4-hydroxy-2-quinolinecarboxylic acid; L-2-aminoadipate; kynurenine; PEP; quinolinate; xanthosine-5-phosphate; xanthosine; 3-phospho-D-glycerate; 3-hydroxyanthranilate; UDP-glucuronate; 3-hydroxy-L-kynurenine; nicotinate ribonucleotide; orotidine-5-phosphate; sn-glycerol-3-phosphate; argininosuccinate; O-acetylcarnitine; O-propanoylcarnitine; (6Z,9Z)-octadecadienoylcarnitine; octadecenoylcarnitine(5); stearoylcarnitine; L-palmitoylcarnitine; palmitoleoyl-carnitine; 3-Methyl-Thio-Propionate; 8,9-EET; 12(S)-HPETE; 15(S)-HPETE; 15-Keto-Prostaglandin F2A; 21-Hydroxypregnenolone; 2-oxoadipate; 4-hydroxyphenyllactate; 3-hydroxyisobutyrate; hydracrylate; 3-(3-Hydroxy-Phenyl)Propionate Hydroxy Derivative Glucuronide; 3-Methylhistidine; 3-ureidoisobutyrate; 4-acetamidobutanoate; gamma-butyrobetaine; dihydrothymine; 5,6-Dihydrouracil; 5(S)-HPETE; provitamin D3; Acetyl-Glycine; Acetyl-L-Lysine; N-acetylornithine; Acetyl-Threonine; Adipic Acid; 2-Hydroxyadipic Acid; SAM; 19-Hydroxyandrost-4-Ene-3,17-Dione; biliverdin; (S)-2-aminobutanoate; N-acetylmethionine; 13(S)-HPODE; 5(S)-HETE; prostaglandin J2; lipoxin A4; lipoxin B4; anandamide; 5,6-EET; 11,12-EET; 14,15-EET; 9(10)-EpOME; 12(13)-EpOME; 6-oxo-prostaglandin F1alpha; N-acetyl-L-alanine; N-acetyl-L-asparagine; beta-hydroxy-beta-methylbutyrate; 3-O-methyldopa; 6-trans-LTB4.
Boundary reactions, extracellular, both ways: 15(S)-HETrE; 15-deoxy-PGD2; androsterone sulfate; 5,12,20-TriHETE; 15(S)-HEPE; leukotriene B5; 14,15-DiHETE; cortisone; Dodecanedioic Acid; (9E)-octadecenoylcarnitine; N-formimino-L-glutamate; methylmalonate; Hexadecanediocacid; homogentisate; Homocarnosine; Homocitrulline; hexanoyl-CoA; 20-COOH-LTB4; 20-OH-LTB4; linoleic-carnitine; L-pipecolate; (R)-mevalonate; inositol-1-phosphate; N-acetyl-L-aspartate; N-(omega)-hydroxyarginine; L-hydroxylysine; saccharopine; Sebacicacid; Suberic Acid; Cia-5,8, Tetradecadienoic Acid; threonate; N6,N6,N6-trimethyl-L-lysine; tetradecenoylcarnitine(5); Thromboxane B2; urocanate; 10-HETE; 1-Vaccenoyl-Cholesterol, Cholesterol-Ester (18:1, Delta 11); 1-Linoleoyl-Cholesterol, Cholesterol-Ester (18:2, Delta 9, 12); 1-Gamma-Linolenoyl-Cholesterol, Cholesterol-Ester (18:3, Delta 6, 9, 12); Cholesteryl Arachidonate, Cholesterol-Ester (20:4, Delta 5,8,11,14); 1-Timnodnoyl-Cholesterol, Cholesterol-Ester (20:5, Delta 5,8,11,14,17); Cholesteryl Docosahexanoate, Cholesterol-Ester (22:6, Delta 4,7,10,13,16,19); Acetyl Isoleucine (Chemspider Id: 9964364); N-Acetylleucine; Acetylhomoserine; Phenylacetylglycine_phacgly; 3-(3-Hydroxy-Phenyl)Propionate; 3-methoxytyramine; 5-aminolevulinate; D-Arabitol; N-acetyl-L-glutamate; allantoin; cis-gondoic acid; lauric acid; Glycerol 2-Phosphate; glycolate; L-cysteate; OAA; phenylacetate; Phenyllactate; 3-phosphoserine; (9E)-tetradecenoic acid; hippurate; Phenylacetylglycine; benzoate; P-Cresol; P-Cresol Sulfate; normetanephrine; 16alpha-hydroxyestrone; retinal; L-Prolinylglycine; dihydrobiopterin; tetrahydrobiopterin; Alanyl-Arginyl-Cysteine; Alanyl-Arginyl-Glycine; Alanyl-Asparaginyl-Leucine; Alanyl-Glycyl-Lysine; Alanyl-Histidyl-Alanine; Alanyl-Lysine-Threonine; Arginyl-Alanyl-Alanine; Arginyl-Alanine-Phenylalanine; Arginyl-Alanyl-Threonine; Arginyl-Arginine; Arginyl-Arginyl-Lysine; Arginyl-Arginyl-Metheonine; Arginyl-Cystinyl-Glycine; Arginyl-Cystinyl-Serine; Arginyl-Glutamyl-Glutamate; Arginyl-Glutamyl-Proline; Arginyl-Glycyl-Glycine; Arginyl-Histidyl-Threonine; Arginyl-Leucyl-Phenylalanine; Arginyl-Lysyl-Aspartate; Arginyl-Phenylalanine-Arginine; Arginyl-Prolyl-Methionine; Arginyl-Prolyl-Threonine; Arginyl-Seryl-Serine; Argtyrval; Arginyl-Valyl-Cysteine; Arginyl-Valyl-Tryptophan; Asparaginyl-Asparaginyl-Arginine; Asparaginyl-Cysteinyl-Cysteine; Asparaginyl-Methionyl-Proline; Asparaginyl-Phenylalanyl-Aspartate; Asparaginyl-Phenylalanyl-Cysteine; Asparaginyl-Tyrosyl-Glycine; Asparaginyl-Tyrosyl-Phenylalanine; Asparaginyl-Tyrosyl-Threonine; Asparaginyl-Alanyl-Arginine; Aspartyl-Asparaginyl-Glutamate; Aspartyl-Glutamate; Aspartyl-Glutamyl-Proline; Aspartyl-Glutamyl-Tryptophan; Aspartyl-Histidyl-Cysteine; Aspartyl-Histidyl-Proline; Aspartyl-Lysyl-Glutamate; Aspartyl-Lysyl-Histidine; Aspartyl-Methionyl-Aspartate; Aspartyl-Prolyl-Lysine; Aspartyl-Valyl-Asparagine; Cystyl-Asparaginyl-Methionine; Cystyl-Aspartyl-Phenylalanine; Cystyl-Cysteine; Cystyl-Glutaminyl-Methionine; Cystyl-Glutamyl-Histidine; Cystyl-Glutamyl-Tryptophan; Cystyl-Leucyl-Threonine; Cystyl-Seryl-Methionine; Cystyl-Tyrosyl-Asparagine; Glutaminyl-Asparaginyl-Glutamine; Glutaminyl-Histidyl-Histidine; Glutaminyl-Histidyl-Lysine; Glutaminyl-Lysyl-Lysine; Glutaminyl-Lysyl-Tryptophan; Glutaminyl-Prolyl-Glutamate; Glutaminyl-Tryptophanyl-Glutamate; Glutaminyl-Tyrosyl-Leucine; Glutaminyl-Arginyl-Leucine; Glutaminyl-Asparaginyl-Leucine; Glutamyl-Glutamate; Glutamyl-Isoleucyl-Lysine; Glutamyl-Leucine; Glutamyl-Methionine; Glutamyl-Methioninyl-Histidine; Glutamyl-Threonine; Glutamyl-Threonyl-Lysine; Glutamyl-Tryptophanyl-Alanine; Glycyl-Histidyl-Asparagine; Glycyl-Histidyl-Lysine; Glycyl-Lysyl-Cysteine.
Boundary reactions, extracellular, both ways: Glycyl-Lysyl-Phenylalanine; Glycyl-Tyrosyl-Lysine; Glycyl-Valyl-Histidine; Histidyl-Arginyl-Cysteine; Histidyl-Arginyl-Serine; Histidyl-Aspartate; Histidyl-Cystyl-Cysteine; Histidyl-Glutaminyl-Alanine; Histidyl-Glutamate; Histidyl-Glutamyl-Glutamine; Histidyl-Lysyl-Lysine; Histidyl-Histidyl-Lysine; Histidyl-Lysyl-Alanine; Histidyl-Lysyl-Glutamate; Histidyl-Lysyl-Isoleucine; Histidyl-Lysyl-Threonine; Histidyl-Lysyl-Valine; Histidyl-Methionine; Histidyl-Methionyl-Glutamine; Histidyl-Phenylalanyl-Arginine; Histidyl-Prolyl-Lysine; Histidyl-Tryptophanyl-Histidine; Isoleucyl-Arginyl-Isoleucine; Isoleucyl-Asparaginyl-Histidine; Isolecyl-Aspartate; Isolecyl-Glutaminyl-Glutamate; Isolecyl-Glycyl-Arginine; Isolecyl-Prolyl-Lysine; Isolecyl-Seryl-Arginine; Isolecyl-Tryptophanyl-Tyrosine; Leucyl-Alanyl-Arginine; Leucyl-Asparaginyl-Aspartate; Leucyl-Aspartyl-Lysine; Leucyl-Leucyl-Tryptophan; Leucyl-Proline; Leucyl-Prolyl-Arginine; Leucyl-Seryl-Tryptophan; Leucyl-Tryptophan; Leucyl-Tryptophanyl-Arginine; Leucyl-Tyrosyl-Tyrosine; Leucyl-Valine; Lysyl-Arginyl-Leucine; Lysyl-Cysteinyl-Histidine; Lysyl-Glutaminyl-Phenylalanine; Lysyl-Glutamyl-Glutamate; Lysyl-Lysyl-Lysine; Lysyl-Phenylalanyl-Isoleucine; Lysyl-Tryptophanyl-Arginine; Lysyl-Tyrosyl-Isoleucine; Lysyl-Valyl-Phenylalanine; Lysyl-Valyl-Tryptophan; Methionyl-Arginyl-Leucine; Methionyl-Asparaginyl-Tyrosine; Methionyl-Glutaminyl-Tyrosine; Methionyl-Glycyl-Arginine; Methionyl-Histidyl-Lysine; Methionyl-Methionyl-Isoleucine; Methionyl-Phenylalanyl-Arginine; Methionyl-Tryptophanyl-Phenylalanine; Phenylalanyl-Asparaginyl-Methionine; Phenylalanyl-Aspartate; Phenylalanyl-Glutaminyl-Phenylalanine; Phenylalanyl-Leucine; Phenylalanyl-Leucyl-Aspartate; Phenylalanyl-Leucyl-Histidine; Phenylalanyl-Lysyl-Alanine; Phenylalanyl-Lysyl-Proline; Phenylalanyl-Phenylalanine; Phenylalanyl-Phenylalaninyl-Asparagine; Phenylalanyl-Phenylalaninyl-Threonine; Phenylalanyl-Prolyl-Arginine; Phenylalanyl-Seryl-Tryptophan; Phenylalanyl-Threonyl-Lysine; Phenylalanyl-Tryptophanyl-Leucine; Phenylalanyl-Tyrosine; Phenylalanyl-Tyrosinyl-Glutamine; Phenylalanyl-Tyrosinyl-Lysine; Prolyl-Arginyl-Aspartate; Prolyl-Arginyl-Cysteine; Prolyl-Asparaginyl-Cysteine; Prolyl-Cysteine; Prolyl-Glutaminyl-Proline; Prolyl-Glutamatsyl-Lysine; Prolyl-Histidine; Prolyl-Histidyl-Tyrosine; Prolyl-Leucyl-Arginine; Prolyl-Lysyl-Proline; Prolyl-Phenylalanine; Prolyl-Prolyl-Arginine; Prolyl-Prolyl-Proline; Prolyl-Tryptophanyl-Lysine; Prolyl-Tryptophanyl-Threonine; Prolyl-Valyl-Glutamine; Seryl-Arginyl-Alanine; Seryl-Arginyl-Tryptophan; Seryl-Cysteinyl-Arginine; Seryl-Glycyl-Glutamate; Seryl-Lysyl-Histidine; Seryl-Phenylalanyl-Lysine; Seryl-Tryptophanyl-Histidine; Threonyl-Arginyl-Tyrosine; Threonyl-Asparaginyl-Tyrosine; Threonyl-Glutaminyl-Glutamate; Threonyl-Glutaminyl-Tyrosine; Threonyl-Histidinyl-Histidine; Threonyl-Isoleucyl-Arginine; Threonyl-Methionyl-Arginine; Threonyl-Phenylalanyl-Arginine; Threonyl-Seryl-Arginine; Threonyl-Threonyl-Arginine; Threonyl-Tyrosyl-Methionine; Tryptophanyl-Alanyl-Proline; Tryptophanyl-Arginyl-Alanine; Tryptophanyl-Aspartyl-Aspartate; Tryptophanyl-Glutaminyl-Glutamine; Tryptophanyl-Glutamyl-Glycine; Tryptophanyl-Glutamyl-Leucine; Tryptophanyl-Glutamyl-Proline; Tryptophanyl-Glutamyl-Tyrosine; Tryptophanyl-Glycyl-Leucine; Tryptophanyl-Glycyl-Phenylalanine; Tryptophanyl-Glycyl-Valine; Tryptophanyl-Histidyl-Methionine; Tryptophanyl-Isoleucyl-Lysine; Tryptophanyl-Isoleucyl-Tryptophan; Tryptophanyl-Leucyl-Valine; Tryptophanyl-Lysine; Tryptophanyl-Methionyl-Arginine; Tryptophanyl-Methionyl-Valine; Tryptophanyl-Phenylalanine; Tryptophanyl-Prolyl-Glycine; Tryptophanyl-Prolyl-Leucine; Tryptophanyl-Prolyl-Valine; Tryptophanyl-Seryl-Tyrosine; Tryptophanyl-Threonyl-Glutamate; Tryptophanyl-Threonyl-Isoleucine; Tryptophanyl-Threonyl-Tyrosine; Tryptophanyl-Tyrosyl-Glutamine; Tryptophanyl-Tyrosyl-Tyrosine; Tryptophanyl-Valyl-Aspartate; Tyrosyl-Alanine; Tyrosyl-Alaninyl-Phenylalanine; Tyrosyl-Arginyl-Glutamate; Tyrosyl-Arginyl-Serine; Tyrosyl-Aspartyl-Arginine; Tyrosyl-Cysteinyl-Glycine; Tyrosyl-Cysteinyl-Threonine; Tyrosyl-Glutamate; Tyrosyl-Leucyl-Arginine; Tyrosyl-Phenylalanyl-Tyrosine.
Boundary reactions, extracellular, both ways: Tyrosyl-Threonine; Tyrosyl-Tryptophanyl-Phenylalanine; Tyrosyl-Tyrosine; Tyrosyl-Valyl-Methionine; Valyl-Arginyl-Glycine; Valyl-Histidyl-Asparagine; Valyl-Leucyl-Phenylalanine; Valyl-Lysyl-Tyrosine; Valyl-Phenylalanyl-Arginine; Valyl-Prolyl-Tryptophan; Valyl-Seryl-Arginine; Valyl-Tryptophanyl-Phenylalanine; Valyl-Tryptophanyl-Valine; Valyl-Valine; Tryptophanyl-Glycyl-Aspartate; SM pool; Hexanoate (N-C6:0); L-Homocystine; core 4; F1alpha; glcnac-alpha-1,4-core 1; de-Fuc form of PA6 (wo peptide linkage); N-acetylgalactosamine; N-acetylneuraminate; creatine-phosphate; cis-aconitate; azelaic acid; O-methylhippurate; glycogenin G4G4; 3alpha,7alpha-dihydroxy-5beta-cholestanate; 3alpha,7alpha,12alpha-trihydroxy-5beta-cholestanate; 5beta-cholestane-3alpha,7alpha,26-triol; 7alpha-hydroxycholest-4-en-3-one; 7alpha,12alpha-dihydroxycholest-4-en-3-one; 7-Ketolithocholate; 2-oxobutyrate; D-gluconic acid; fumarate; Glycylleucine; Glycyl-Phenylalanine; Glycylproline; malate; PPi; indoleacetate; NH4+; galactitol; D-glucarate; glucuronate; putrescine; spermidine; xanthine; 4-hydroxybenzoate; 3,4-dihydroxyphenylacetate; phenylpyruvate; tyramine; 2-hydroxyphenylacetate; lanosterol; vanillylmandelate; glyoxalate; 2-methylbutyrylglycine; 3-methylcrotonoylglycine; isovalerylglycine; N-Acetyl-Tyrosine; Succinylacetone; Vanil-Lactate; N-Acetylvanilalanine; 2-Hydroxy-3-Methyl-Valerate; 2-Hydroxy-Isovalerate; 2-Methyl-3-Hydroxy-Butyrate; 2-Methyl-3-Hydroxy-Valerate; 3-Hydroxy-3-Methyl-Glutarate; 3-Methyl-Glutaconate; 3-Methyl-Glutarate; Propionyl-Glycine; Mevalonate-Lactone; Tiglyl Glycine; 3-Hydroxy-Glutarate; Glutaconate; 3-Hydroxyisovaleric Acid; 3-Hydroxy-Adipate; 3-Hydroxy-Sebacic Acid; 3-Hydoxy-Suberic Acid; 5-Hydroxyhexanoic Acid; 7-Hydroxy-Octanoate; Ethylmalonic Acid; Hexanoyl-Glycine; Methyl-Succinate; Suberyl-Glycine; 4-Hydroxy-Butyrate; 7Z,10Z-Hexadecadienoic Acid; (Z,Z,Z)-7,10,13-Hexadecatrienoic Acid; Trans-Delta-2-Heptadecanoic Acid; Trans,Cis,Cis-2,11,14-Eicosatrienoic Acid; 5,8,11,14,17-Eicosapentenoic Acid; isobutyrylglycine; N-acetyl-L-cysteine; 4-coumarate; succinate semialdehyde; 15(R)-HEPE; ecgonine-methyl ester; 12-hydroxy-arachidonate; 18-hydroxy-arachidonate; squalene; 5-guanidino-2-oxopentanoate; 4-androstene-3,17-dione; dehydroepiandrosterone; 16alpha-hydroxydehydroepiandrosterone; 5alpha-androstane-3,17-dione; 5alpha-androstane-3alpha,17beta-diol; estrone; 2-hydroxyestrone; 2-hydroxyestradiol-17beta; 2-methoxyestrone; 2-methoxyestradiol-17beta; 21-hydroxyallopregnanolone; 11-deoxycortisol; 11-deoxycorticosterone; pregnenolone; allopregnanolone; 17alpha-hydroxyprogesterone; 17alpha-hydroxypregnenolone; 5alpha-pregnane-3,20-dione; cholesterol-ester-palm; pregnenolone sulfate; 17alpha-hydroxypregnenolone sulfate; 24-hydroxycholesterol; 26-hydroxycholesterol; 25-hydroxycholesterol; desmosterol; cholesterol-sulfate; 3-iodo-L-tyrosine; 3,5-diiodo-L-tyrosine; 13-cis-retinoate; 9-cis-retinoate; 2,5-dihydroxybenzoate; 3,4-dihydroxymandelate; formyl-N-acetyl-5-methoxykynurenamine; peroxynitrite; (18R)-HEPE; 5(S)-HEPE; 5,15-DiHETE; 15-deoxy-prostaglandin J2; 11-dehydro-thromboxane B2; 4-hydroxy-2-nonenal; homocysteine-thiolactone; gamma-glutamyl-cysteine; N8-acetylspermidine; 5-methoxytryptophol; melatonin; 6-hydroxymelatonin.
Boundary reactions, extracellular, both ways: tryptamine; picolinic acid; N-methylsalsolinol; salsolinol; uroporphyrin I; N-methylhistamine; porphobilinogen; 1,3-diaminopropane; methylamine; propane-1,2-diol; S-adenosylmethioninamine; L-xylulose; D-xylulose; malonic-dialdehyde; sphingosine; hexadecenoylcarnitine(9); imidazole-4-acetate; 5-hydroxytryptophol; 5,10-methylene-THF; protoporphyrin; aminoacetone; quinonoid dihydrobiopterin; sphinganine; selenomethionine; N1-acetylspermidine; calcitriol; pristanic acid; 12,13-hydroxyoctadec-9(z)-enoate; 9,10-hydroxyoctadec-12(Z)-enoate; fructose-1,6-bisphosphate; cocaine; 5-amino-2-oxopentanoic acid; apoB100; apoC1; apoC2; apoC3; apoE; Dopamine 4-O-Sulphate; Dopamine-4-O-Glucuronide; Dopamine-3-O-Glucuronide; 4-S-Glutathionyl-5,6-Dihydroxyindoline; 5-S-Cysteinyldopamine; 5-S-glutathionyl-dopamine; 6,7-dihydroxy-1,2,3,4-tetrahydroisoquinoline; 1,2-dehydrosalsolinol; GD3; glucosylceramide pool; GM3; CMP-N-acetylneuraminate; GD2; GD1a; 3,4-Dihydroxyphenylethanol; 3-Dehydrochenodeoxychollyc acid; 7oxo-3alpha-hydroxy-5beta-cholan-24-oic acid; 3-Dehydrocholic acid; 3oxo-7alpha,12alpha-Dihydroxy-5beta-cholan-24-oic acid; 3-dehydro-Deoxycholate; 3-dehydro-Lithocholate; Cholic acid-24glucuronide, CA-24G; Cholic acid 3-sulfate; Chenodeoxycholic acid-24glucuronide, CDCA-24G; Chenodeoxycholic acid-3glucuronide, CDCA-3G; Deoxycholic acid-24glucuronide, CDA-24G; Deoxycholic acid-3glucuronide, CDA-3G; Deoxycholic acid 3-sulfate; Glycocholic acid 3-sulfate; Glycochenodeoxycholic acid 3-sulfate; Glycodeoxycholic acid 3-sulfate; Glycoursodeoxycholic acid 3-sulfate; Hyocholic acid-24glucuronide, HCA-24G; Hyocholic acid-6glucuronide, HCA-6G; Hyodeoxycholic acid-24glucuronide, HDCA-24G; Hyodeoxycholic acid-6glucuronide, HDCA-6G; Hyocholic acid; gamma-Muricholate; Lithocholic acid-24glucuronide, CDCA-24G; Lithocholic acid-3glucuronide, CDCA-3G; Lithocholic acid 3-sulfate; Taurocholic acid 3-sulfate; Taurochenodeoxycholic acid 3-sulfate; Taurodeoxycholic acid 3-sulfate; Taurohyocholic acid; N-(3alpha,6alpha,7alpha-Trihydroxy-5beta-cholan-24-oyl)taurine; Tauroursodeoxycholic acid 3-sulfate; Ursodeoxycholic acid 3-sulfate; 12-HT or M-VI, 12-hydroxy tacrolimus; 13,31-O-Didesmethyl-tacrolimus; 13-O-desmethyl tacrolimus, 13-DMT or M-I; 1,4-Dihydroxy-midazolam; 13,15-O-didesmethyl tacrolimus; 15,31-O-Didesmethyl-tacrolimus; 15-DMT or M-III, 15-O-desmethyl tacrolimus; 1-hydroxy S-ibuprofen; 1-hydroxy S-ibuprofen-glucuronide; 1'-OH-midazolam-glucuronide; 1'-OH-midazolam; 2-hydroxy-atorvastatin-acid / ortho-hydroxy-atorvastatin acid; 2-hydroxy-atorvastatin-acyl-glucuronide; 2-hydroxy-atorvastatin-lactone / ortho-hydroxy-atorvastatin lactone; 2-hydroxy-atorvastatin-lactone-glucuronide; 2-hydroxy-R-ibuprofen; 2-hydroxy-S-ibuprofen; 2-hydroxy S-ibuprofen-glucuronide; 31-DMT or M-II, 31-O-desmethyl tacrolimus; 3'-alpha,5'beta-dihydroxy-pravastatin / 3'-alpha5'beta6'beta-trihydroxy pravastatin; 3',5'-dihydrodiol-simvastatin-lactone form; 3-hydroxy R-ibuprofen; 3-hydroxy S-ibuprofen; 3-hydroxy S-ibuprofen-glucuronide; 3''-hydroxy-lovastatin acid form; 3'-S-hydroxy-pravastatin; 3'-S-hydroxy-pravastatin-tetranor; 3'-hydroxy-simvastatin-acid form; 3-alpha-iso-pravastatin; 3-hydroxy-acetaminophen; 4-beta-OH-gliclazide; 4-hydroxy-atorvastatin-acid / para-hydroxy-atorvastatin acid; 4-hydroxy-atorvastatin-lactone / para-hydroxy-atorvastatin lactone; 4-OH-midazolam-glucuronide; 4-OH-midazolam; 3-keto-5,6,-dihydroxy-pravastatin; 5,6-epoxy-3-alpha-iso-pravastatin; 5-hydroxy-fluvastatin; 5-hydroxy-fluvastatin-glucuronide; 6-alpha-OH-gliclazide; 6-beta-OH-gliclazide; 6-beta-OH-gliclazide-glucuronide; 6'-beta-carboxy-simvastatin-acid form; 6-epipravastatin; 6'-beta-hydroxy-lovastatin lactone form; 6'-beta-hydroxy-methyl-simvastatin-acid form; 6'-beta-hydroxy simvastatin acid; 6'-exomethylene-lovastatin-acid form; 6'-exomethylene-lovastatin lactone form; 6-hydroxy-fluvastatin; 6-hydroxy-fluvastatin-glucuronide; 7-alpha-OH-gliclazide; 7-beta-OH-gliclazide; 7-beta-OH-gliclazide-glucuronide; 7-hydroxy-3-alpha-iso-pravastatin; acetaminophen/paracetamol; Acetaminophen glucuronide; acetaminophen-glutathione-conjugate; allopurinol; AM19 (cyclosporine); AM1A4N (cyclosporine); AM1Ac (cyclosporine); AM1A (cyclosporine); AM1AL (cyclosporine); AM1c4N9 (cyclosporine); AM1c9 (cyclosporine); AM1c (cyclosporine); AM1c-glucuronide (cyclosporine); AM1 (cyclosporine).
Boundary reactions, extracellular, both ways: AM4N9 (cyclosporine); AM4N (cyclosporine); AM9 (cyclosporine); atorvastatin-acid; atorvastatin-lactone; R-carboxy ibuprofen; S-carboxy ibuprofen; S-carboxy ibuprofen glucuronide; carboxy-gliclazide; cerivastatin; cerivastatin-M1; cerivastatin-M23; cerivastatin-M24; cyclosporine; cyclosporine-sulphate; cysteine-conjugate-acetaminophen; deoxy-fluvastatin-dinor; N-desisopropyl-fluvastatin; dehydro-gliclazide; desacyl dehydro-pravastatin; 31-O-Desmethyl,19-Hydroxy,37, 39-Epoxy-tacrolimus; fluvastatin; des-isopropyl-dihydro-fluvastatin-tetranor; des-isopropyl-dihydro-fluvastatin-tetranor-glucuronide; glucuronide-conjugate of 3-methoxy-acetaminophen; Gliclazide; glucuronide-thiomethyl-acetaminophen conjugate; ibuprofen-R; ibuprofen-S; ibuprofen acyl glucuronide; 3'-hydroxy-iso-delta-4',5'-hydroxy acid form of lovastatin; Losartan-E3174/ losartan-M6; Losartan; Losartan-N1-glucuronide; Losartan-M1; Losartan-M2; Losartan-M4 (glucuronide derivative); Losartan-M5; Losartan-N2-glucuronide / Losartan-M7; lovastatin lactone form; Midazolam; Midazolam-glucuronide; acetaminophen-mercapturate-conjugate/N-acetyl-cysteine-acetaminophen; Methyl-hydroxy-gliclazide; N-desmethyl-rosuvastatin; Nifedipine; acid metabolite of nifedipine; lactone form of nifedipine; Nitropyridine metabolite of nifedipine; hydroxy metabolite of nifedipine; oxypurinol; oxypurinol-1-riboside; oxypurinol-7-riboside; des-isoproylpropionic-acid-fluvastatin; pitavastatin; pitavastatin-lactone; pitavastatin-M3; pravastatin; pravastatin glucuronide; rosuvastatin; rosuvastatin-5S-lactone; sulphate-conjugate-3-methoxy-acetaminophen; simvastatin lactone form; simvastatin dihydroxy acid form; sulphate-conjugate of thiomethyl-acetaminophen; sulphate-conjugate-acetaminophen; Tacrolimus; taurine conjugate of S-ibuprofen; threo-isomer of fluvastain; trans-lactone-fluvastatin; Torasemide; Torasemide-M1; Torasemide-M3; Torasemide-M5; triol metabolite of pravastatin; thiomethyl-sulphoxide-acetaminophen-glucuronide; thiomethyl-sulphoxide-acetaminophen-sulphate; 1-alpha,25-dihydroxyvitamin D2; 2-arachidonoylglycerol; TAG-chylomicron pool; 1,2-diacylglycerol-chylomicron pool; fatty acid-chylomicron pool; 1-acylglycerol-chylomicron pool; 1,2-diacylglycerol-VLDL pool; fatty acid-VLDL pool; 1-acylglycerol-VLDL pool; fatty acid-uptake pool; (10Z)-heptadecenoic acid; (11Z,14Z)-eicosadienoic acid; (11Z,14Z,17Z)-eicosatrienoic acid; (13Z)-eicosenoic acid; (13Z)-octadecenoic acid; (13Z,16Z)-docosadienoic acid; (7Z)-octadecenoic acid; (7Z)-tetradecenoic acid; 10,13,16,19-docosatetraenoic acid; 10,13,16-docosatriynoic acid; 12,15,18,21-tetracosatetraenoic acid; 13,16,19-docosatrienoic acid; 7-palmitoleic acid; 8,11-eicosadienoic acid; 9-eicosenoic acid; 9-heptadecylenic acid; cis-cetoleic acid; henicosanoic acid; mead acid; nonadecylic acid; physeteric acid; tricosanoic acid; tridecylic acid; ximenic acid; bile-PC pool; carbonate; maltoheptaose; maltohexaose; maltopentaose; maltotetraose; retinyl palmitate; biomass; 20-hydroxy-arachidonate; chenodiol; LacCer pool; steroids; xenobiotics; arachidonate derivatives; 1,2-diacylglycerol-LD-PC pool; N-formyl-L-glutamate; dehydrocholic acid; omega-muricholic acid; taurohyocholic acid; glycohyocholic acid; glycohyodeoxycholic acid; glycodehydrocholic acid; hyocholic acid; tauro-omega-muricholic acid; taurodehydrocholic acid; tauro-hyodeoxycholic acid.